One subsystem of KBase model GCF_000023325.1, a genome-scale metabolic model of Kosmotoga olearia TBF 19.5.1: 7 reactions and 5 genes.
The model file names no subsystems; reactions are grouped by the subsystem or pathway that their identifiers have in BiGG, VMH, KEGG or MetaCyc, so a group may be only a fragment of its pathway.

- H2O + Bactoprenyl diphosphate → Phosphate + 2 H+ + Undecaprenylphosphate in the cytosol. Undecaprenyl-diphosphate phosphohydrolase (EC 3.6.1.27), encoded by KOLE_RS09720.
- Undecaprenylphosphate + UDPMurAc(oyl-L-Ala-D-gamma-Glu-L-Lys-D-Ala-D-Ala) ⇌ UMP + MurAc(oyl-L-Ala-D-gamma-Glu-L-Lys-D-Ala-D-Ala)-diphospho- undecaprenol in the cytosol. UDPMurAc(oyl-L-Ala-D-gamma-Glu-L-Lys-D-Ala-D-Ala):undecaprenyl-phosphate phospho-N-acetylmuramoyl-pentapeptide-transferase (EC 2.7.8.13), encoded by KOLE_RS06915.
- Undecaprenylphosphate + UDP-N-acetylmuramoyl-L-alanyl-D-glutamyl-6-carboxy-L-lysyl-D-alanyl- D-alanine ⇌ UMP + Undecaprenyl-diphospho-N-acetylmuramoyl-L-alanyl-D-glutamyl-meso-2-6-diaminopimeloyl-D-alanyl-D-alanine in the cytosol. UDP-N-acetylmuramoyl-L-alanyl-gamma-D-glutamyl-meso-2,6-diaminopimeloyl-D-alanyl-D-alanine:undecaprenyl-phosphate phospho-N-acetylmuramoyl-pentapeptide-transferase (EC 2.7.8.13), encoded by KOLE_RS06915.
- UDP-N-acetylglucosamine + Undecaprenyl-diphospho-N-acetylmuramoyl-L-alanyl-D-glutamyl-meso-2-6-diaminopimeloyl-D-alanyl-D-alanine ⇌ UDP + Undecaprenyl-diphospho-N-acetylmuramoyl--N-acetylglucosamine-L-ala-D-glu-meso-2-6-diaminopimeloyl-D-ala-D-ala in the cytosol. UDP-N-acetyl-D-glucosamine:undecaprenyl-diphospho-N-acetylmuramoyl-L-alanyl-gamma-D-glutamyl-meso-2,6-diaminopimeloyl-D-alanyl-D-alanine 4-beta-N-acetylglucosaminlytransferase (EC 2.4.1.227), encoded by KOLE_RS06900.
- ATP + NH3 + Undecaprenyl-diphospho-N-acetylmuramoyl--N-acetylglucosamine-L-ala-D-glu-meso-2-6-diaminopimeloyl-D-ala-D-ala → ADP + Phosphate + H+ + Undecaprenyl-diphospho-N-acetylmuramoyl-(N-acetylglucosamine)-L-alanyl-D-glutaminyl-meso-2,6-diaminopimeloyl-D-alanyl-D-alanine in the cytosol. Undecaprenyl-diphospho-N-acetylmuramoyl-(N-acetylglucosamine)- (EC 6.3.1.2), encoded by KOLE_RS01475 and KOLE_RS08815.
- UDP-N-acetylglucosamine + MurAc(oyl-L-Ala-D-gamma-Glu-L-Lys-D-Ala-D-Ala)-diphospho- undecaprenol ⇌ UDP + Undecaprenyl-diphospho-N-acetylmuramoyl-(N-acetylglucosamine)-L-alanyl-gamma-D-glutamyl-L-lysyl-D-alanyl-D-alanine in the cytosol. UDP-N-acetyl-D-glucosamine:N-acetyl-alpha-D-muramyl(oyl-L-Ala-gamma-D-Glu-L-Lys-D-Ala-D-Ala)-diphosphoundecaprenol 4-beta-N-acetylglucosaminlytransferase (EC 2.4.1.227), encoded by KOLE_RS06900.
- ATP + NH3 + Undecaprenyl-diphospho-N-acetylmuramoyl-(N-acetylglucosamine)-L-alanyl-gamma-D-glutamyl-L-lysyl-D-alanyl-D-alanine → ADP + Phosphate + H+ + Undecaprenyl-diphospho-N-acetylmuramoyl-(N-acetylglucosamine)-L-alanyl-D-isoglutaminyl-L-lysyl-D-alanyl-D-alanine in the cytosol. Undecaprenyl-diphospho-N-acetylmuramoyl-(N-acetylglucosamine)-L-alanyl-gamma-D-glutamyl-L-lysyl-D-alanyl-D-alanine:ammonia ligase (ADP-forming) (EC 6.3.5.-), encoded by KOLE_RS01475 and KOLE_RS08815.

Subsystem: Peptidoglycan biosynthesis